One subsystem of 867914.5 (emmamglass/PATHGENN), a genome-scale metabolic model of Staphylococcus aureus LAC: 9 reactions and 19 genes.
The model file names no subsystems; reactions are grouped by the subsystem or pathway that their identifiers have in BiGG, VMH, KEGG or MetaCyc, so a group may be only a fragment of its pathway.
Identifiers like sam:MW2590 are KEGG genes, often of other species, which seem to stand in for this genome's matching genes.

1. Triacylglycerol acylhydrolase, EC 3.1.1.3
   Triglyceride + H2O ⇌ 1,2-Diacyl-sn-glycerol + Fatty acid + H+  (cytosol)
   Genes: sam:MW2590 or sax:USA300HOU_0340 or sxo:SXYL_02472

2. D-Glyceraldehyde:Nad+ Oxidoreductase, EC 1.2.1.3
   D-Glyceraldehyde + H2O + NAD → NADH + 2 H+ + Glycerate  (cytosol)
   Genes: sac:SACOL0154 or sam:MW1861 or sau:SA1924

3. Diglucosyl diacylglycerol synthase, EC 2.4.1.-, 2.4.1.315
   UDP-glucose + Glcbeta1->3acyl2Gro ⇌ Diglucosyl-diacylglycerol + UDP  (cytosol)
   Genes: sam:MW0898

4. Phosphatidylglycerol:Membrane-Derived-Oligosaccharide-D-Glucose Glycerophosphotransferase, EC 2.7.8.20
   Phosphatidylglycerol + Diglucosyl-diacylglycerol ⇌ Glycerophosphoglycoglycerolipid + 1,2-Diacyl-sn-glycerol  (cytosol)
   Genes: sau:SA0674 or orn:DV701_17895

5. UDPglucose:1,2-diacylglycerol 3-D-glucosyltransferase, EC 2.4.1.157, 2.4.1.336
   1,2-Diacyl-sn-glycerol + UDP-glucose ⇌ Glcbeta1->3acyl2Gro + UDP  (cytosol)
   Genes: sam:MW0898 or mpz:Marpi_0366 or mbf:BHV42_03375

6. Diacylglycerol Acylhydrolase, EC 3.1.1.3, 3.1.1.79
   H2O + 1,2-Diacyl-sn-glycerol ⇌ Carboxylic acid + Glyceride + H+  (cytosol)
   Genes: sam:MW2590 or sax:USA300HOU_0340 or sxo:SXYL_02472

7. Monoacylglycerol Acylhydrolase, EC 3.1.1.23, 3.1.1.79
   H2O + Glyceride ⇌ Glycerol + Carboxylic acid + H+  (cytosol)
   Genes: snl:BJD96_10735 or dmt:DESME_01210 or thb:N186_08475 or sarl:SAP2_25020

8. ATP:glycerol 3-phosphotransferase, EC 2.7.1.30
   ATP + Glycerol ⇌ ADP + H+ + Glycerol-3-phosphate  (cytosol)
   Genes: sac:SACOL1320

9. ATP:1,2-diacylglycerol 3-phosphotransferase, EC 2.7.1.107
   ATP + 1,2-Diacyl-sn-glycerol ⇌ 1,2-diacyl-sn-glycerol 3-phosphate + ADP + H+  (cytosol)
   Genes: pswu:SY83_10295 or apr:Apre_0330 or sau:SA1714

Genes: sam:MW0898, mpz:Marpi_0366, mbf:BHV42_03375, sam:MW2590, sax:USA300HOU_0340, sxo:SXYL_02472, snl:BJD96_10735, dmt:DESME_01210, thb:N186_08475, sarl:SAP2_25020, sac:SACOL0154, sam:MW1861, sau:SA1924, pswu:SY83_10295, apr:Apre_0330, sau:SA1714, sau:SA0674, orn:DV701_17895, sac:SACOL1320

Subsystem: Glycerolipid metabolism